Inositol phosphate metabolism in Enterococcus faecalis R712
Subsystem of 699186.6 (emmamglass/PATHGENN), a genome-scale metabolic model of Enterococcus faecalis R712. It holds 3 reactions and 4 genes.
The model file names no subsystems; reactions are grouped by the subsystem or pathway that their identifiers have in BiGG, VMH, KEGG or MetaCyc, so a group may be only a fragment of its pathway.
Gene identifiers with a prefix, such as eat:EAT1b_2794, appear to be sequence matches in KEGG and can belong to other species.

- Inositol 1-phosphate + H2O -> L-Inositol + Phosphate in the cytosol. 1D-myo-Inositol 1-phosphate phosphohydrolase (EC 3.1.3.25), encoded by eat:EAT1b_2794 or efi:OG1RF_11893.
- Inositol 4-phosphate + H2O -> Phosphate + L-Inositol in the cytosol. 1D-myo-Inositol 4-phosphate phosphohydrolase (EC 3.1.3.25), encoded by eat:EAT1b_2794 or efi:OG1RF_11893.
- scyllo-Inositol + NADP <-> 2-Inosose + NADPH + H+ in the cytosol. scyllo-inositol:NADP+ oxidoreductase (EC 1.1.1.-, 1.1.1.371), encoded by cao:Celal_0468 or liv:LIV_1702.

Genes: eat:EAT1b_2794, efi:OG1RF_11893, cao:Celal_0468, liv:LIV_1702